Fatty acid biosynthesis (even-chain) in Homo sapiens
Subsystem of blankName (saracardoso/Metabolic_Models), a genome-scale metabolic model of Homo sapiens. It holds 30 reactions and 6 genes.

- acetyl-[ACP] + H+ + malonyl-[ACP] => [ACP] + acetoacetyl-[ACP] + CO2 in the cytosol. MAR02152 (EC 2.3.1.85, 2.3.1.179), encoded by OXSM or FASN. PMID 11750882, 4452359, 6137188, 7567999, 7834997, 8962082. KEGG R04355; MetaNetX MNXR100912.
- acetoacetyl-[ACP] + H+ + NADPH => (R)-3-hydroxybutanoyl-[ACP] + NADP+ in the cytosol. MAR02153 (EC 2.3.1.85, 2.3.1.86, 1.1.1.100), encoded by FASN. PMID 11750882, 4452359, 6137188, 7567999, 7834997, 8962082. KEGG R04533; MetaNetX MNXR94951.
- (R)-3-hydroxybutanoyl-[ACP] => but-2-enoyl-[ACP] + H2O in the cytosol. MAR02154 (EC 2.3.1.85, 4.2.1.59), encoded by FASN. PMID 6137188, 8962082. KEGG R04428; MetaNetX MNXR94886.
- but-2-enoyl-[ACP] + H+ + NADPH => butyryl-[ACP] + NADP+ in the cytosol. MAR02155 (EC 2.1.3.85, 1.3.1.39), encoded by PECR or MECR or FASN. KEGG R04430; MetaNetX MNXR108884.
- butyryl-[ACP] + H+ + malonyl-[ACP] => [ACP] + 3-oxohexanoyl-[ACP] + CO2 in the cytosol. MAR02156 (EC 2.3.1.85, 2.3.1.41, 2.3.1.179), encoded by OXSM or FASN. PMID 11750882, 4452359, 6137188, 7567999, 7834997, 8962082. KEGG R04952; MetaNetX MNXR109245.
- 3-oxohexanoyl-[ACP] + H+ + NADPH => D-3-hydroxyhexanoyl-[ACP] + NADP+ in the cytosol. MAR02157 (EC 2.3.1.85, 2.3.1.86, 1.1.1.100), encoded by FASN. PMID 11750882, 4452359, 6137188, 7567999, 7834997, 8962082. KEGG R04953; MetaNetX MNXR94952.
- D-3-hydroxyhexanoyl-[ACP] => (2E)-hexenoyl-[ACP] + H2O in the cytosol. MAR02158 (EC 2.3.1.85, 4.2.1.59), encoded by FASN. PMID 7567999. KEGG R04954; MetaNetX MNXR94887.
- (2E)-hexenoyl-[ACP] + H+ + NADPH => hexanoyl-[ACP] + NADP+ in the cytosol. MAR02159 (EC 2.3.1.85, 1.3.1.39), encoded by FASN. PMID 7567999. Rhea 41833, 41832; KEGG R04956; MetaNetX MNXR109247.
- H+ + hexanoyl-[ACP] + malonyl-[ACP] => [ACP] + 3-oxooctanoyl-[ACP] + CO2 in the cytosol. MAR02160 (EC 2.3.1.85, 2.3.1.41, 2.3.1.179), encoded by OXSM or FASN. PMID 11750882, 4452359, 6137188, 7567999, 7834997, 8962082. KEGG R04957; MetaNetX MNXR109248.
- 3-oxooctanoyl-[ACP] + H+ + NADPH => (R)-3-hydroxyoctanoyl-[ACP] + NADP+ in the cytosol. MAR02161 (EC 2.3.1.85, 2.3.1.86, 1.1.1.100), encoded by FASN. PMID 11750882, 4452359, 6137188, 7567999, 7834997, 8962082. KEGG R04536; MetaNetX MNXR94953.
- (R)-3-hydroxyoctanoyl-[ACP] => (2E)-octenoyl-[ACP] + H2O in the cytosol. MAR02162 (EC 2.3.1.85, 4.2.1.59), encoded by FASN. PMID 7567999. KEGG R04537; MetaNetX MNXR94888.
- (2E)-octenoyl-[ACP] + H+ + NADPH => NADP+ + octanoyl-[ACP] in the cytosol. MAR02163 (EC 2.3.1.85, 1.3.1.39), encoded by FASN. PMID 7567999. Rhea 41849, 41848; KEGG R04959; MetaNetX MNXR109250.
- H+ + malonyl-[ACP] + octanoyl-[ACP] => [ACP] + 3-oxodecanoyl-[ACP] + CO2 in the cytosol. MAR02164 (EC 2.3.1.85, 2.3.1.41, 2.3.1.179), encoded by OXSM or FASN. PMID 11750882, 4452359, 6137188, 7567999, 7834997, 8962082. KEGG R04960; MetaNetX MNXR109251.
- 3-oxodecanoyl-[ACP] + H+ + NADPH => (R)-3-hydroxydecanoyl-[ACP] + NADP+ in the cytosol. MAR02165 (EC 2.3.1.85, 2.3.1.86, 1.1.1.100), encoded by FASN. PMID 11750882, 4452359, 6137188, 7567999, 7834997, 8962082. KEGG R04534; MetaNetX MNXR94941.
- (R)-3-hydroxydecanoyl-[ACP] => (2E)-decenoyl-[ACP] + H2O in the cytosol. MAR02166 (EC 2.3.1.85, 4.2.1.59), encoded by FASN. PMID 7567999. KEGG R04535; MetaNetX MNXR94876.
- (2E)-decenoyl-[ACP] + H+ + NADPH => decanoyl-[ACP] + NADP+ in the cytosol. MAR02167 (EC 2.3.1.85, 1.3.1.39), encoded by FASN. PMID 7567999. Rhea 41865, 41864; KEGG R04962; MetaNetX MNXR109253.
- decanoyl-[ACP] + H+ + malonyl-[ACP] => [ACP] + 3-oxododecanoyl-[ACP] + CO2 in the cytosol. MAR02168 (EC 2.3.1.85, 2.3.1.41, 2.3.1.179), encoded by OXSM or FASN. PMID 11750882, 4452359, 6137188, 7567999, 7834997, 8962082. KEGG R04963; MetaNetX MNXR109254.
- 3-oxododecanoyl-[ACP] + H+ + NADPH => D-3-hydroxydodecanoyl-[ACP] + NADP+ in the cytosol. MAR02169 (EC 2.3.1.85, 2.3.1.86, 1.1.1.100), encoded by FASN. PMID 11750882, 4452359, 6137188, 7567999, 7834997, 8962082. KEGG R04964; MetaNetX MNXR94942.
- D-3-hydroxydodecanoyl-[ACP] => (2E)-dodecenoyl-[ACP] + H2O in the cytosol. MAR02170 (EC 2.3.1.85, 4.2.1.59), encoded by FASN. PMID 7567999. KEGG R04965; MetaNetX MNXR94877.
- (2E)-dodecenoyl-[ACP] + H+ + NADPH => dodecanoyl-[ACP] + NADP+ in the cytosol. MAR02171 (EC 2.3.1.85, 1.3.1.39), encoded by FASN. PMID 7567999. Rhea 41881, 41880; KEGG R04725; MetaNetX MNXR109081.
- dodecanoyl-[ACP] + H+ + malonyl-[ACP] => [ACP] + 3-oxotetradecanoyl-[ACP] + CO2 in the cytosol. MAR02173 (EC 2.3.1.85, 2.3.1.41, 2.3.1.179), encoded by OXSM or FASN. PMID 11750882, 4452359, 6137188, 7567999, 7834997, 8962082. KEGG R04726; MetaNetX MNXR109082.
- 3-oxotetradecanoyl-[ACP] + H+ + NADPH => HMA + NADP+ in the cytosol. MAR02174 (EC 2.3.1.85, 2.3.1.86, 1.1.1.100), encoded by FASN. PMID 11750882, 4452359, 6137188, 7567999, 7834997, 8962082. KEGG R04566; MetaNetX MNXR94944.
- HMA => (2E)-tetradecenoyl-[ACP] + H2O in the cytosol. MAR02175 (EC 2.3.1.85, 4.2.1.59), encoded by FASN. PMID 7567999. KEGG R04568; MetaNetX MNXR94879.
- (2E)-tetradecenoyl-[ACP] + H+ + NADPH => NADP+ + tetradecanoyl-[ACP] in the cytosol. MAR02176 (EC 2.3.1.85, 1.3.1.39), encoded by FASN. PMID 7567999. Rhea 41897, 41896; KEGG R04967; MetaNetX MNXR109256.
- H+ + malonyl-[ACP] + tetradecanoyl-[ACP] => [ACP] + 3-oxohexadecanoyl-[ACP] + CO2 in the cytosol. MAR02178 (EC 2.3.1.85, 2.3.1.41, 2.3.1.179), encoded by OXSM or FASN. PMID 11750882, 4452359, 6137188, 7567999, 7834997, 8962082. KEGG R04968; MetaNetX MNXR109257.
- 3-oxohexadecanoyl-[ACP] + H+ + NADPH => (R)-3-hydroxypalmitoyl-[ACP] + NADP+ in the cytosol. MAR02179 (EC 2.3.1.85, 2.3.1.86, 1.1.1.100), encoded by FASN. PMID 11750882, 4452359, 6137188, 7567999, 7834997, 8962082. KEGG R04543; MetaNetX MNXR94946.
- (R)-3-hydroxypalmitoyl-[ACP] => (2E)-hexadecenoyl-[ACP] + H2O in the cytosol. MAR02180 (EC 2.3.1.85, 4.2.1.59), encoded by FASN. PMID 7567999. KEGG R04544; MetaNetX MNXR94881.
- (2E)-hexadecenoyl-[ACP] + H+ + NADPH => hexadecanoyl-[ACP] + NADP+ in the cytosol. MAR02181 (EC 2.3.1.85, 1.3.1.39), encoded by FASN. PMID 7567999. Rhea 41913, 41912; KEGG R04970; MetaNetX MNXR109259.
- acetyl-CoA + ATP + HCO3- => ADP + H+ + malonyl-CoA + Pi in the cytosol. MAR04156 (EC 6.4.1.2), encoded by ACACB or ACACA. PMID 7732023, 16854592, 18455495, 10677481, 16721829, 17126822, 235695, 24055, 6116153, 6116159, 6116163, 6138355, 7732023, 9099716. Rhea 11309, 11308; KEGG R00742; MetaNetX MNXR95219.
- acetyl-CoA + ATP + HCO3- => ADP + H+ + malonyl-CoA + Pi in the mitochondria. MAR04295 (EC 6.4.1.2), encoded by ACACB. PMID 10677481, 16721829, 17126822, 235695, 24055, 6116153, 6116159, 6116163, 6138355, 7732023, 9099716. Rhea 11309, 11308; KEGG R00742; MetaNetX MNXR95219. Closed in the default model.